Beta-alanine metabolism in Campylobacter jejuni subsp jejuni 260 94
Subsystem of AGORA2 Campylobacter jejuni subsp jejuni 260 94, a genome-scale metabolic model of Campylobacter jejuni subsp jejuni 260 94, version 2.01. It holds 5 reactions and 10 genes.

- Alanopine + Water + Nicotinamide adenine dinucleotide ⇌ L-alanine + proton + Nicotinamide adenine dinucleotide - reduced + Pyruvate in the cytosol. 2,2-iminodipropanoate:NAD+ oxidoreductase (L-alanine-forming), encoded by WP_002853590.1.
- 2,3-diaminopropionate + Water ⇌ 2 Ammonium + Pyruvate in the cytosol. 2,3-diaminopropanoate ammonia-lyase, encoded by WP_002865608.1.
- 4-Aminobutanal + Water + Nicotinamide adenine dinucleotide → 4-Aminobutanoate + 2 proton + Nicotinamide adenine dinucleotide - reduced in the cytosol. Aminobutyraldehyde Dehydrogenase (EC 1.2.1.-, 1.2.1.19, 1.2.1.3), encoded by CJJ26094_RS06660 or WP_002853704.1.
- L-aspartate + proton → beta-alanine + Carbon dioxide in the cytosol. Aspartate 1-Decarboxylase (EC 4.1.1.11, 4.1.1.15), encoded by (CJJ26094_RS05525 or WP_002854245.1) or (WP_032581867.1 or CJJ26094_RS01200).
- beta-Alanyl-CoA ⇌ proton + Ammonium + acryloyl-CoA(4-) in the cytosol. beta-Alanyl-CoA cmmonia-lyase, encoded by WP_002853598.1 or CJJ26094_RS06175.

Genes: WP_002853590.1, WP_002865608.1, CJJ26094_RS06660, WP_002853704.1, CJJ26094_RS05525, WP_002854245.1, WP_032581867.1, CJJ26094_RS01200, WP_002853598.1, CJJ26094_RS06175